SRR9275564.asm1 (Gibbons-Lab/2021_microbiome_course_data): Glycolysis / Gluconeogenesis
Organism: an organism or community that the file does not name
29 reactions and 49 genes.
The model file names no subsystems; reactions are grouped by the subsystem or pathway that their identifiers have in BiGG, VMH, KEGG or MetaCyc, so a group may be only a fragment of its pathway.

1. Alcohol dehydrogenase (ethanol, NADP) (ALCD2y), EC 1.1.1.1, 1.1.1.184, 1.1.1.2, 1.1.1.21, 1.1.1.71
   Ethanol + NADP+ ⇌ Acetaldehyde + H+ + NADPH  (cytosol)
   Genes: k141_201_61 or k141_218_47

2. Enolase (ENO), EC 4.2.1.11
   D-Glycerate 2-phosphate ⇌ H2O + Phosphoenolpyruvate  (cytosol)
   Genes: k141_203_133 or k141_225_75

3. Pyruvate kinase (PYK), EC 2.7.1.40
   ADP + H+ + Phosphoenolpyruvate → ATP + Pyruvate  (cytosol)
   Genes: k141_180_106 or k141_199_106

4. L-lactate dehydrogenase (LDH_L), EC 1.1.1.27
   L-Lactate + NAD+ ⇌ H+ + NADH + Pyruvate  (cytosol)
   Genes: k141_350_28

5. Pyruvate dehydrogenase (PDH), EC 1.2.1.51, 1.2.4.1, 1.8.1.4, 2.3.1.12
   CoA + NAD+ + Pyruvate → Acetyl-CoA + CO2 + NADH  (cytosol)
   Genes: k141_262_30 or k141_336_13

6. Pyruvate-ferredoxin oxidoreductase (POR_syn), EC 1.2.7.1, 1.2.7.11
   CoA + 2 Oxidized ferredoxin + Pyruvate → Acetyl-CoA + CO2 + 2 Reduced ferredoxin + H+  (cytosol)
   Genes: k141_122_175 or (k141_122_175 and k141_203_30 and k141_203_32 and k141_203_33)

7. Glucose-1-phosphatase (G1PP), EC 3.1.3.10
   D-Glucose 1-phosphate + H2O → D-Glucose + Phosphate  (cytosol)
   Genes: k141_115_86 or k141_180_11

8. Aldose 1-epimerase (glucose) (GALM1)
   D-Glucose (glc__bD_c) ⇌ D-Glucose (glc__D_c)  (cytosol)
   Genes: k141_177_14 or k141_203_16

9. GalMr_2
   Alpha D-glucose ⇌ D-Glucose  (cytosol)
   Genes: k141_169_12

10. Hexokinase (D-glucose:ATP) (HEX1), EC 2.7.1.1, 2.7.1.2
   ATP + D-Glucose → ADP + D-Glucose 6-phosphate + H+  (cytosol)
   Genes: k141_103_2 or k141_115_145 or k141_282_21

11. Glucose-6-phosphate isomerase (PGI), EC 5.3.1.9
   D-Glucose 6-phosphate ⇌ D-Fructose 6-phosphate  (cytosol)
   Genes: k141_197_50

12. Fructose 6-phosphate aldolase (F6PA), EC 4.1.2
   D-Fructose 6-phosphate ⇌ Dihydroxyacetone + Glyceraldehyde 3-phosphate  (cytosol)
   Genes: k141_122_112

13. Fructose-bisphosphate aldolase (FBA), EC 4.1.2.13
   D-Fructose 1,6-bisphosphate ⇌ Dihydroxyacetone phosphate + Glyceraldehyde 3-phosphate  (cytosol)
   Genes: k141_116_2 or k141_203_119

14. Triose-phosphate isomerase (TPI), EC 5.3.1.1
   Dihydroxyacetone phosphate ⇌ Glyceraldehyde 3-phosphate  (cytosol)
   Genes: k141_122_126 or k141_350_58

15. Glyceraldehyde-3-phosphate dehydrogenase (GAPD), EC 1.2.1.12, 1.2.1.59
   Glyceraldehyde 3-phosphate + NAD+ + Phosphate ⇌ 3-Phospho-D-glyceroyl phosphate + H+ + NADH  (cytosol)
   Genes: k141_329_12

16. Phosphoglycerate kinase (PGK), EC 2.7.2.3
   3-Phospho-D-glycerate + ATP ⇌ 3-Phospho-D-glyceroyl phosphate + ADP  (cytosol)
   Genes: k141_122_126

17. Glucose 6 phosphate isomerase (G6PI3), EC 5.3.1.9
   Beta D glucose 6 phosphate ⇌ D-Fructose 6-phosphate  (cytosol)
   Genes: k141_197_50

18. Phosphofructokinase (PFK), EC 2.7.1.11
   ATP + D-Fructose 6-phosphate → ADP + D-Fructose 1,6-bisphosphate + H+  (cytosol)
   Genes: k141_116_6 or k141_197_79 or k141_199_108 or k141_203_47 or (k141_116_6 and k141_197_79)

19. Fructose-bisphosphatase (FBP), EC 3.1.3.11
   D-Fructose 1,6-bisphosphate + H2O → D-Fructose 6-phosphate + Phosphate  (cytosol)
   Genes: k141_115_86 or k141_180_49 or k141_203_8 or k141_282_93

20. Glucose-6-phosphateisomerase,glycosome (PGI1c)
   Alpha-D-glucose 6 phosphate ⇌ D-Fructose 6-phosphate  (cytosol)
   Genes: k141_197_50

21. Glucose-1-phosphatase (G1PPpp), EC 3.1.3.10
   D-Glucose 1-phosphate + H2O → D-Glucose + Phosphate  (periplasm)
   Genes: k141_350_78

22. Glycine-cleavage complex (GCCc), EC 1.8.1.4
   Dihydrolipolprotein H2S2X + NAD+ → H+ + Lipoylprotein S2X + NADH  (cytosol)
   Genes: k141_262_30 or k141_336_13 or (k141_180_21 and k141_262_30 and k141_282_150)

23. Glucose-1-phosphate adenylyltransferase (GLGC), EC 2.7.7.27
   ATP + D-Glucose 1-phosphate + H+ → ADPglucose + Diphosphate  (cytosol)
   Genes: k141_36_19

24. Glucokinase/hexokinase (glc-A) (GLUKA_1)
   ATP + Alpha D-glucose → ADP + Alpha-D-glucose 6 phosphate + H+  (cytosol)
   Genes: k141_115_145 or k141_282_21

25. Phosphoglucomutase (PGCM), EC 5.4.2.2, 5.4.2.5
   D-Glucose 1-phosphate ⇌ Alpha-D-glucose 6 phosphate  (cytosol)
   Genes: k141_236_46

26. Phosphoenolpyruvate carboxykinase (GTP) (PEPCK_re), EC 4.1.1.32
   GTP + Oxaloacetate → CO2 + GDP + Phosphoenolpyruvate  (cytosol)
   Genes: k141_180_91

27. Phosphoglycerate mutase (PGM), EC 5.4.2.1, 5.4.2.11, 5.4.2.12
   D-Glycerate 2-phosphate ⇌ 3-Phospho-D-glycerate  (cytosol)
   Genes: k141_116_3 or k141_120_193 or k141_141_28 or k141_301_14 or (k141_116_3 and k141_301_14)

28. 1,4-alpha-glucan branching enzyme (glycogen -> bglycogen) (GLBRAN2), EC 2.4.1.18
   Glycogen C6H10O5 → Branching glycogen  (cytosol)
   Genes: k141_122_114 or k141_201_17 or k141_225_163

29. Glycogen debranching enzyme (bglycogen -> glycogen) (GLDBRAN2), EC 2.4.1.18
   Branching glycogen → Glycogen C6H10O5  (cytosol)
   Genes: k141_122_114 or k141_122_136

Genes: k141_201_61, k141_218_47, k141_203_133, k141_225_75, k141_122_112, k141_116_2, k141_203_119, k141_115_86, k141_180_49, k141_203_8, k141_282_93, k141_180_11, k141_350_78, k141_197_50, k141_177_14, k141_203_16, k141_329_12, k141_262_30, k141_336_13, k141_180_21, k141_282_150, k141_122_114, k141_201_17, k141_225_163, k141_122_136, k141_36_19, k141_115_145, k141_282_21, k141_169_12, k141_103_2, k141_350_28, k141_180_91, k141_116_6, k141_197_79, k141_199_108, k141_203_47, k141_236_46, k141_122_126, k141_116_3, k141_120_193, k141_141_28, k141_301_14, k141_122_175, k141_203_30, k141_203_32, k141_203_33, k141_180_106, k141_199_106, k141_350_58